Akkermansia muciniphila ATCC BAA 835 (maitevs/proyecto_redes): Tyrosine, Tryptophan, and Phenylalanine Metabolism
Organism: Akkermansia muciniphila
20 reactions and 23 genes.
The model file names no subsystems; reactions are grouped by the subsystem or pathway that their identifiers have in BiGG, VMH, KEGG or MetaCyc, so a group may be only a fragment of its pathway.

1. Amidase, EC 3.5.1.11, 3.5.1.4
   H2O + 2-Phenylacetamide => Ammonium + Phenylacetate  (cytosol)
   Genes: 349741_23_peg_2520

2. 3-deoxy-D-arabino-heptulosonate 7-phosphate synthetase, EC 2.5.1.54
   D-Erythrose 4-phosphate + H2O + Phosphoenolpyruvate => 2-Dehydro-3-deoxy-D-arabino-heptonate 7-phosphate + phosphate  (cytosol)
   Genes: 349741_23_peg_874

3. 3-dehydroquinate synthase, EC 4.2.3.4
   2-Dehydro-3-deoxy-D-arabino-heptonate 7-phosphate => 3-Dehydroquinate + phosphate  (cytosol)
   Genes: 349741_23_peg_782 or 349741_23_peg_1437

4. 3-dehydroquinate dehydratase, irreversible, EC 4.2.1.10
   3-Dehydroquinate => 3-Dehydroshikimate + H2O  (cytosol)
   Genes: 349741_23_peg_1766

5. Shikimate dehydrogenase, EC 1.1.1.25, 1.1.1.282
   3-Dehydroshikimate + H+ + NADPH <=> NADP+ + Shikimate  (cytosol)
   Genes: 349741_23_peg_2341

6. Shikimate kinase, EC 2.7.1.71
   ATP-energy + Shikimate => ADP + H+ + Shikimate 5-phosphate  (cytosol)
   Genes: 349741_6_310_1_peg

7. 3-phosphoshikimate 1-carboxyvinyltransferase, EC 2.5.1.19
   Phosphoenolpyruvate + Shikimate 5-phosphate <=> 5-O-(1-Carboxyvinyl)-3-phosphoshikimate + phosphate  (cytosol)
   Genes: 349741_23_peg_2245

8. Chorismate synthase, EC 4.2.3.5
   5-O-(1-Carboxyvinyl)-3-phosphoshikimate => Chorismate + phosphate  (cytosol)
   Genes: 349741_6_2163_9_peg

9. Anthranilate synthase, EC 4.1.3.27
   Chorismate + L-glutamine => Anthranilate + L-glutamate + H+ + Pyruvate  (cytosol)
   Genes: 349741_6_1740_1_peg or 349741_6_1741_2_5_peg

10. Anthranilate phosphoribosyltransferase, EC 2.4.2.18
   Anthranilate + 5-Phospho-alpha-D-ribose 1-diphosphate => Diphosphate + N-(5-Phospho-D-ribosyl)anthranilate  (cytosol)
   Genes: 349741_6_1741_2_5_peg

11. Phenylalanine Transaminase, EC 2.6.1.1, 2.6.1.5, 2.6.1.57
   2-Oxoglutarate + L-phenylalanine <=> L-glutamate + Keto-phenylpyruvate  (cytosol)
   Genes: 349741_6_1805_21_peg or 349741_6_1984_20_peg or 349741_6_2449_17_peg

12. Tyrosine Transaminase, EC 2.6.1.1, 2.6.1.5, 2.6.1.57
   2-Oxoglutarate + L-tyrosine <=> 3-(4-hydroxyphenyl)pyruvate + L-glutamate  (cytosol)
   Genes: 349741_6_1805_21_peg or 349741_6_1984_20_peg or 349741_6_2449_17_peg

13. Chorismate mutase, EC 5.4.99.5
   Chorismate => Prephenate  (cytosol)
   Genes: 349741_6_12_10_13_peg

14. Prephenate dehydratase, EC 4.2.1.51, 4.2.1.91
   H+ + Prephenate => CO2 + H2O + Keto-phenylpyruvate  (cytosol)
   Genes: 349741_6_12_10_13_peg

15. Prephenate dehydrogenase, EC 1.3.1.12
   NAD+ + Prephenate => 3-(4-hydroxyphenyl)pyruvate + CO2 + NADH  (cytosol)
   Genes: 349741_6_382_24_peg

16. PrephenateNADP+ oxidoreductase(decarboxylating), EC 1.3.1.13
   NADP+ + Prephenate => 3-(4-hydroxyphenyl)pyruvate + CO2 + NADPH  (cytosol)
   Genes: 349741_23_peg_390

17. Indole-3-glycerol-phosphate synthase, EC 4.1.1.48
   1-(2-Carboxyphenylamino)-1-deoxy-D-ribulose 5-phosphate + H+ => C-(3-Indolyl)-glycerol 3-phosphate + CO2 + H2O  (cytosol)
   Genes: 349741_6_1742_9_peg or 349741_6_623_9_peg

18. Tryptophan synthase (indoleglycerol phosphate), EC 4.2.1.20
   C-(3-Indolyl)-glycerol 3-phosphate + L-serine => Glyceraldehyde 3-phosphate + H2O + L-tryptophan  (cytosol)
   Genes: 349741_6_1744_11_peg or 349741_6_1745_10_peg

19. Tryptophan synthase (indoleglycerol phosphate), EC 4.1.2.8, 4.2.1.20
   C-(3-Indolyl)-glycerol 3-phosphate => Glyceraldehyde 3-phosphate + Indole  (cytosol)
   Genes: 349741_23_peg_1817 and 349741_23_peg_1818

20. Tryptophan synthase (indole), EC 4.2.1.122, 4.2.1.20
   Indole + L-serine => H2O + L-tryptophan  (cytosol)
   Genes: 349741_23_peg_1817 and 349741_23_peg_1818

Genes: 349741_6_12_10_13_peg, 349741_23_peg_2520, 349741_6_382_24_peg, 349741_23_peg_390, 349741_6_1741_2_5_peg, 349741_6_1740_1_peg, 349741_6_2163_9_peg, 349741_23_peg_874, 349741_23_peg_782, 349741_23_peg_1437, 349741_23_peg_1766, 349741_6_1742_9_peg, 349741_6_623_9_peg, 349741_23_peg_2245, 349741_23_peg_2341, 349741_6_310_1_peg, 349741_6_1744_11_peg, 349741_6_1745_10_peg, 349741_6_1805_21_peg, 349741_6_1984_20_peg, 349741_6_2449_17_peg, 349741_23_peg_1817, 349741_23_peg_1818